One subsystem of AGORA2 Campylobacter coli JV20, a genome-scale metabolic model of Campylobacter coli JV20, version 2.01: 10 reactions and 10 genes.

reaction | equation | compartment | EC | gene rule | PMID
N-acetyl-L,L-diaminopimelate deacetylase | H2O + N6-Acetyl-LL-2,6-diaminoheptanedioate <=> LL-2,6-Diaminoheptanedioate + Acetate | cytosol | 3.5.1.47 | 864566.3.peg.1515 | -
diaminopimelate epimerase | LL-2,6-Diaminoheptanedioate <=> meso-2,6-Diaminoheptanedioate | cytosol | 5.1.1.7 | 864566.3.peg.687 | -
diaminopimelate decarboxylase | meso-2,6-Diaminoheptanedioate + H+ => CO2 + L-lysine | cytosol | 4.1.1.20 | 864566.3.peg.1242 | -
lysine decarboxylase | H+ + L-lysine => 1,5-Diaminopentane + CO2 | cytosol | 4.1.1.18 | 864566.3.peg.588 | -
dihydrodipicolinate synthase | L-Aspartate 4-semialdehyde + Pyruvate => 2,3-Dihydrodipicolinate + 2 H2O + H+ | cytosol | 4.3.3.7 | 864566.3.peg.1410 or 864566.3.peg.545 | -
dihydrodipicolinate reductase (NADPH) | 2,3-Dihydrodipicolinate + H+ + NADPH => NADP+ + 2,3,4,5-Tetrahydrodipicolinate | cytosol | 1.3.1.26 | 864566.3.peg.1127 | -
tetrahydrodipicolinate succinylase | H2O + Succinyl-CoA + 2,3,4,5-Tetrahydrodipicolinate => CoA + N-Succinyl-2-L-amino-6-oxoheptanedioate | cytosol | 2.3.1.117 | 864566.3.peg.777 | -
succinyldiaminopimelate transaminase | 2-Oxoglutarate + N-Succinyl-LL-2,6-diaminoheptanedioate <=> L-glutamate + N-Succinyl-2-L-amino-6-oxoheptanedioate | cytosol | 2.6.1.17 | 864566.3.peg.1143 | -
L-2-Amino-6-oxopimelate conversion to 2,3,4,5-Tetrahydrodipicolinate (spontaneous) | L-2-Amino-6-oxopimelate => H2O + H+ + 2,3,4,5-Tetrahydrodipicolinate | cytosol | - | - | -
succinyl-diaminopimelate desuccinylase | H2O + N-Succinyl-LL-2,6-diaminoheptanedioate => LL-2,6-Diaminoheptanedioate + Succinate | cytosol | 3.5.1.18 | 864566.3.peg.297 | -

Subsystem: Lysine metabolism